One subsystem of Nogales2008 - Genome-scale metabolic network of Pseudomonas putida (iJN746) (ankueken/network_reduction_by_balanced_complexes), a genome-scale metabolic model of Pseudomonas putida KT2440: 6 reactions and 3 genes.
The model file names no subsystems; reactions are grouped by the subsystem or pathway that their identifiers have in BiGG, VMH, KEGG or MetaCyc, so a group may be only a fragment of its pathway.

- Adenosine 5'-phosphosulfate + Reduced thioredoxin -> AMP + 2 H+ + Sulfite + Oxidized thioredoxin in the cytosol. adenosine 5'-phosphosulfate reductase (EC 1.8.4.10), encoded by PP_2328.
- 5 H+ + 3 NADPH + Sulfite -> 3 H2O + Hydrogen sulfide + 3 NADP+ in the cytosol. sulfite reductase (NADPH2), encoded by PP_0860 and PP_2371.
- 3 H2O + Hydrogen sulfide + 3 NADP+ -> 5 H+ + 3 NADPH + Sulfite in the cytosol. sulfite reductase (NADPH2), encoded by PP_0860 and PP_2371.
- AMP + 2 H+ + Sulfite + Oxidized thioredoxin -> Adenosine 5'-phosphosulfate + Reduced thioredoxin in the cytosol. adenosine 5'-phosphosulfate reductase (EC 1.8.4.10), encoded by PP_2328.
- Methanethiol + 3 H2O + 3 NADP+ -> 4 H+ + methanesulfonate + 3 NADPH in the cytosol. Metanesulfonate reductase (NADPH2) (EC 1.8.2.2), no gene assigned.
- 4 H+ + methanesulfonate + 3 NADPH -> Methanethiol + 3 H2O + 3 NADP+ in the cytosol. Metanesulfonate reductase (NADPH2) (EC 1.8.2.2), no gene assigned.

Subsystem: Sulfur metabolism